AGORA2 Acinetobacter baumannii OIFC087: Terpenoid backbone biosynthesis
Organism: Acinetobacter baumannii OIFC087
14 reactions and 8 genes.

1. 1-deoxy-D-xylulose 5-phosphate synthase (DXPS), EC 4.1.3.37
   Glyceraldehyde 3-phosphate + H+ + Pyruvate -> CO2 + 1-deoxy-D-xylulose 5-phosphate  (cytosol)
   Genes: 903929.3.785.peg
   MetaNetX MNXR55306

2. 1-deoxy-D-xylulose reductoisomerase, reversible (DXPRIr), EC 1.1.1.267
   1-deoxy-D-xylulose 5-phosphate + H+ + NADPH <-> 2-C-methyl-D-erythritol 4-phosphate + NADP+  (cytosol)
   Genes: ACIN5087_RS15210
   MetaNetX MNXR1818

3. 2-C-methyl-D-erythritol 4-phosphate cytidylyltransferase (MEPCT), EC 2.7.7.60
   2-C-methyl-D-erythritol 4-phosphate + CTP + H+ -> 4-(cytidine 5-diphospho)-2-C-methyl-D-erythritol + Diphosphate  (cytosol)
   Genes: ACIN5087_RS15625
   MetaNetX MNXR69431

4. 4-(cytidine 5-diphospho)-2-C-methyl-D-erythritol kinase (CDPMEK), EC 2.7.1.148
   4-(cytidine 5-diphospho)-2-C-methyl-D-erythritol + ATP -> 2-phospho-4-(cytidine 5-diphospho)-2-C-methyl-D-erythritol + ADP + H+  (cytosol)
   Genes: ACIN5087_RS0104210
   MetaNetX MNXR1102

5. 2-C-methyl-D-erythritol 2,4-cyclodiphosphate synthase (MECDPS), EC 4.6.1.12
   2-phospho-4-(cytidine 5-diphospho)-2-C-methyl-D-erythritol -> 2-C-methyl-D-erythritol 2,4-cyclodiphosphate + CMP  (cytosol)
   Genes: ACIN5087_RS18825
   MetaNetX MNXR3474

6. 2C-methyl-D-erythritol 2,4 cyclodiphosphate dehydratase (MECDPDH2), EC 1.17.7.1
   2-C-methyl-D-erythritol 2,4-cyclodiphosphate + NADH -> 1-hydroxy-2-methyl-2-(E)-butenyl 4-diphosphate + H2O + NAD+  (cytosol)
   Genes: ACIN5087_RS11585
   MetaNetX MNXR55700

7. 1-hydroxy-2-methyl-2-(E)-butenyl 4-diphosphate reductase (dmpp) (DMPPS), EC 1.17.1.2
   1-hydroxy-2-methyl-2-(E)-butenyl 4-diphosphate + H+ + NADH -> Dimethylallyl diphosphate + H2O + NAD+  (cytosol)
   Genes: ACIN5087_RS20530
   MetaNetX MNXR68731

8. 4-hydroxy-3-methylbut-2-enyl diphosphate reductase (NADP), reversible (DMPPS2r), EC 1.17.1.2
   1-hydroxy-2-methyl-2-(E)-butenyl 4-diphosphate + H+ + NADPH <-> Dimethylallyl diphosphate + H2O + NADP+  (cytosol)
   Genes: ACIN5087_RS20530
   MetaNetX MNXR71767

9. 1-hydroxy-2-methyl-2-(E)-butenyl 4-diphosphate reductase (ipdp) (IPDPS), EC 1.17.1.2
   1-hydroxy-2-methyl-2-(E)-butenyl 4-diphosphate + H+ + NADH -> H2O + Isopentenyl diphosphate + NAD+  (cytosol)
   Genes: ACIN5087_RS20530
   MetaNetX MNXR55660

10. all-trans-Heptaprenyltransferase (HETT), EC 2.5.1.90
   all-trans-Heptaprenyl diphosphate + Isopentenyl diphosphate -> all-trans-Octaprenyl diphosphate + Diphosphate  (cytosol)
   MetaNetX MNXR74518

11. trans-hexaprenyltranstransferase (HEXTT), EC 2.5.1.30
   all-trans-Hexaprenyl diphosphate + Isopentenyl diphosphate -> all-trans-Heptaprenyl diphosphate + Diphosphate  (cytosol)
   MetaNetX MNXR69238

12. Hexaprenyl-pyrophosphate-synthase (IPFPHS), EC 2.5.1.83
   Farnesyl diphosphate + 3 Isopentenyl diphosphate -> all-trans-Hexaprenyl diphosphate + 3 Diphosphate  (cytosol)
   MetaNetX MNXR57406

13. isopentenyl-diphosphateNAD(P)+ oxidoreductase (IPDPS2), EC 1.17.1.2
   1-hydroxy-2-methyl-2-(E)-butenyl 4-diphosphate + H+ + NADPH -> H2O + Isopentenyl diphosphate + NADP+  (cytosol)
   Genes: ACIN5087_RS20530
   MetaNetX MNXR57060

14. solanesyl-diphosphate:4-hydroxybenzoate nonaprenyltransferase (SDPNPT)
   4-hydroxybenzoate + all-trans-Nonaprenyl diphosphate; solanesyl diphosphate <-> Nonaprenyl-4-hydroxybenzoate + Diphosphate  (cytosol)
   Genes: ACIN5087_RS20945